Gut microbiome atlas model msp_0668: Alanine, aspartate and glutamate metabolism
Organism: Coprococcus sp. CAG:782 (metagenomic species pangenome msp_0668)
17 reactions.
The model file names no subsystems; reactions are grouped by the subsystem or pathway that their identifiers have in BiGG, VMH, KEGG or MetaCyc, so a group may be only a fragment of its pathway.

- H2O + 2-Oxoglutaramate -> NH3 + 2-Oxoglutarate in the cytosol. 2-Oxoglutaramate amidohydrolase (EC 3.5.1.3), no gene assigned.
- NADPH + 2-Oxoglutarate + L-Glutamine + H+ -> NADP + 2 L-Glutamate in the cytosol. L-Glutamate:NADP+ oxidoreductase (transaminating) (EC 1.4.1.13), no gene assigned.
- ATP + NH3 + L-Glutamate -> ADP + Phosphate + L-Glutamine + H+ in the cytosol. L-Glutamate:ammonia ligase (ADP-forming) (EC 6.3.1.2), no gene assigned.
- H2O + L-Glutamine -> NH3 + L-Glutamate in the cytosol. L-Glutamine amidohydrolase (EC 3.5.1.2, 3.5.1.38, 6.3.5.5), no gene assigned.
- 2-Oxoglutarate + L-Alanine <-> Pyruvate + L-Glutamate in the cytosol. L-Alanine:2-oxoglutarate aminotransferase (EC 2.6.1.2), no gene assigned.
- L-Alanine + Glyoxalate <-> Pyruvate + Glycine in the cytosol. L-Alanine:glyoxylate aminotransferase (EC 2.6.1.44), no gene assigned.
- 2-Oxoglutarate + L-Aspartate <-> L-Glutamate + Oxaloacetate in the cytosol. L-Aspartate:2-oxoglutarate aminotransferase (EC 2.6.1.1), no gene assigned.
- 2-Oxoglutarate + GABA <-> L-Glutamate + 4-Oxobutanoate in the cytosol. 4-Aminobutanoate:2-oxoglutarate aminotransferase (EC 2.6.1.19), no gene assigned.
- H2O + ATP + L-Aspartate + L-Glutamine -> PPi + AMP + L-Glutamate + L-Asparagine in the cytosol. L-aspartate:L-glutamine amido-ligase (AMP-forming) (EC 6.3.5.4), no gene assigned.
- H2O + L-Asparagine -> NH3 + L-Aspartate in the cytosol. L-Asparagine amidohydrolase (EC 3.5.1.1, 3.5.1.38), no gene assigned.
- H2O + O2 + L-Aspartate -> NH3 + H2O2 + Oxaloacetate in the cytosol. L-Aspartic acid:oxygen oxidoreductase (deaminating) (EC 1.4.3.2, 1.4.3.16), no gene assigned.
- L-Aspartate <-> D-Aspartate in the cytosol. L-Aspartate racemase (EC 5.1.1.13), no gene assigned.
- ATP + L-Aspartate + Citrulline <-> PPi + AMP + L-Argininosuccinate in the cytosol. L-Citrulline:L-aspartate ligase (AMP-forming) (EC 6.3.4.5), no gene assigned.
- L-Argininosuccinate -> L-Arginine + Fumarate in the cytosol. N-(L-Argininosuccinate) arginie-lyase (EC 4.3.2.1), no gene assigned.
- L-Glutamine + D-fructose-6-phosphate -> L-Glutamate + D-Glucosamine phosphate in the cytosol. L-Glutamine:D-fructose-6-phosphate aminotransferase (hexose (EC 2.6.1.16), no gene assigned.
- NADPH + NH3 + 2-Oxoglutarate + H+ -> H2O + NADP + L-Glutamate in the cytosol. L-Glutamate:NADP+ oxidoreductase (deaminating) (EC 1.4.1.3, 1.4.1.4), no gene assigned.
- H2O + 2-Oxosuccinamate -> NH3 + Oxaloacetate in the cytosol. 2-Oxosuccinamate amidohydrolase (EC 3.5.1.3), no gene assigned.